AGORA2 Helicobacter pylori Hp P 15b: Inositol phosphate metabolism
Organism: Helicobacter pylori Hp P 15b
3 reactions and 4 genes.
Reactions are grouped by the subsystem they have in other AGORA2 strains.

- ATP + 1D-myo-inositol 1,4,5-trisphosphate(6-) => ADP + proton + 1D-myo-inositol 1,3,4,5-tetrakisphosphate(8-) in the cytoplasm. Inositol-1, 4, 5-Trisphosphate 3-Kinase, encoded by AYS16_RS04585 or WP_000833869.1. MetaNetX MNXR101564.
- Water + myo-inositol hexakisphosphate(12-) <=> myo-inositol 1,3,4,5,6-pentakisphosphate(10-) + hydrogenphosphate in the cytoplasm. myo-Inositol-hexakisphosphate 6-phosphohydrolase, encoded by AYS16_RS05950.
- ATP + 1-phosphatidyl-1D-myo-inositol 4-phosphate(3-) <=> ADP + proton + phosphatidylinositol 4,5-bisphosphate in the cytoplasm. ATP:1-phosphatidyl-1D-myo-inositol-4-phosphate 5-phosphotransferase, encoded by WP_001164272.1.

Genes: AYS16_RS04585, WP_000833869.1, AYS16_RS05950, WP_001164272.1